Biosynthesis of amino acids - Streptomyces gobiensis
KEGG pathway sgob01230
Organism: Streptomyces gobiensis (Prokaryotes > Bacteria > Actinomycetota > Streptomyces)
Genes are placed on KEGG's reference pathway by orthology. The organism may not use every step.
Class: Pathway map

This map presents a modular architecture of the biosynthesis pathways of twenty amino acids, which may be viewed as consisting of the core part and its extensions. The core part is the KEGG module for conversion of three-carbon compounds from glyceraldehyde-3P to pyruvate, together with the pathways around serine and glycine. This KEGG module is the most conserved one in the KEGG MODULE database and is found in almost all the completely sequenced genomes. The extensions are the pathways containing the reaction modules RM001, RM033, RM032, and RM002 for biosynthesis of branched-chain amino acids (left) and basic amino acids (bottom), and the pathways for biosynthesis of histidine and aromatic amino acids (top right). It is interesting to note that the so-called essential amino acids that cannot be synthesized in human and other organisms generally appear in these extensions. Furthermore, the bottom extension of basic amino acids appears to be most divergent containing multiple pathways for lysine biosynthesis and multiple gene sets for arginine biosynthesis.

## Valine/isoleucine biosynthesis, pyruvate => valine / 2-oxobutanoate => isoleucine (module M00019, complete in this genome)
(1) Pyruvate => (S)-2-Acetolactate. (S)-2-Acetolactate + CO2 <=> 2 Pyruvate (R00226, EC 2.2.1.6). Catalysed by acetolactate synthase I/II/III large subunit: test1122_19970; acetolactate synthase I/III small subunit: ilvN (test1122_19975).
(2) (S)-2-Acetolactate <=> 3-Hydroxy-3-methyl-2-oxobutanoic acid (R05071, EC 1.1.1.86). Catalysed by ketol-acid reductoisomerase: ilvC (test1122_19980).
(3) 3-Hydroxy-3-methyl-2-oxobutanoic acid => (R)-2,3-Dihydroxy-3-methylbutanoate. (R)-2,3-Dihydroxy-3-methylbutanoate + NADP+ <=> 3-Hydroxy-3-methyl-2-oxobutanoic acid + NADPH + H+ (R04440, EC 1.1.1.86). Catalysed by ketol-acid reductoisomerase: ilvC.
- Alternative to steps 2-3: (S)-2-Acetolactate => (R)-2,3-Dihydroxy-3-methylbutanoate. (R)-2,3-Dihydroxy-3-methylbutanoate + NADP+ <=> (S)-2-Acetolactate + NADPH + H+ (R04439, EC 1.1.1.86). Catalysed by ketol-acid reductoisomerase: ilvC.
(4) (R)-2,3-Dihydroxy-3-methylbutanoate => 3-Methyl-2-oxobutanoic acid. (R)-2,3-Dihydroxy-3-methylbutanoate <=> 3-Methyl-2-oxobutanoic acid + H2O (R04441, EC 4.2.1.9). Catalysed by dihydroxy-acid dehydratase: ilvD (test1122_10900).
(5) 3-Methyl-2-oxobutanoic acid <=> L-Valine. L-Valine + 2-Oxoglutarate <=> 3-Methyl-2-oxobutanoic acid + L-Glutamate (R01214, EC 2.6.1.42). Catalysed by branched-chain amino acid aminotransferase: test1122_00880, test1122_20020, test1122_20510.
(6) New starting compound: 2-Oxobutanoate => (S)-2-Aceto-2-hydroxybutanoate. Pyruvate + 2-Oxobutanoate <=> (S)-2-Aceto-2-hydroxybutanoate + CO2 (R08648, EC 2.2.1.6). Catalysed by acetolactate synthase I/II/III large subunit: test1122_19970; acetolactate synthase I/III small subunit: ilvN.
(7) (S)-2-Aceto-2-hydroxybutanoate <=> (R)-3-Hydroxy-3-methyl-2-oxopentanoate (R05069, EC 1.1.1.86). Catalysed by ketol-acid reductoisomerase: ilvC.
(8) (R)-3-Hydroxy-3-methyl-2-oxopentanoate => (R)-2,3-Dihydroxy-3-methylpentanoate. (R)-2,3-Dihydroxy-3-methylpentanoate + NADP+ <=> (R)-3-Hydroxy-3-methyl-2-oxopentanoate + NADPH + H+ (R05068, EC 1.1.1.86). Catalysed by ketol-acid reductoisomerase: ilvC.
(9) (R)-2,3-Dihydroxy-3-methylpentanoate => (S)-3-Methyl-2-oxopentanoic acid. (R)-2,3-Dihydroxy-3-methylpentanoate <=> (S)-3-Methyl-2-oxopentanoic acid + H2O (R05070, EC 4.2.1.9). Catalysed by dihydroxy-acid dehydratase: ilvD.
(10) (S)-3-Methyl-2-oxopentanoic acid <=> L-Isoleucine. L-Isoleucine + 2-Oxoglutarate <=> (S)-3-Methyl-2-oxopentanoic acid + L-Glutamate (R02199, EC 2.6.1.42). Catalysed by branched-chain amino acid aminotransferase: test1122_00880, test1122_20020, test1122_20510.

## Lysine biosynthesis, succinyl-DAP pathway, aspartate => lysine (module M00016, complete in this genome)
(1) L-Aspartate => 4-Phospho-L-aspartate. ATP + L-Aspartate <=> ADP + 4-Phospho-L-aspartate (R00480, EC 2.7.2.4). Catalysed by aspartate kinase: test1122_11985.
(2) 4-Phospho-L-aspartate => L-Aspartate 4-semialdehyde. L-Aspartate 4-semialdehyde + Orthophosphate + NADP+ <=> 4-Phospho-L-aspartate + NADPH + H+ (R02291, EC 1.2.1.11). Catalysed by aspartate-semialdehyde dehydrogenase: test1122_01805.
(3) L-Aspartate 4-semialdehyde => (2S,4S)-4-Hydroxy-2,3,4,5-tetrahydrodipicolinate. L-Aspartate 4-semialdehyde + Pyruvate <=> (2S,4S)-4-Hydroxy-2,3,4,5-tetrahydrodipicolinate + H2O (R10147, EC 4.3.3.7). Catalysed by 4-hydroxy-tetrahydrodipicolinate synthase: dapA (test1122_21070).
(4) (2S,4S)-4-Hydroxy-2,3,4,5-tetrahydrodipicolinate => 2,3,4,5-Tetrahydrodipicolinate. 2,3,4,5-Tetrahydrodipicolinate + NAD+ + H2O <=> (2S,4S)-4-Hydroxy-2,3,4,5-tetrahydrodipicolinate + NADH + H+ (R04198, EC 1.17.1.8). Catalysed by 4-hydroxy-tetrahydrodipicolinate reductase: dapB (test1122_21045). Alternatively: 2,3,4,5-Tetrahydrodipicolinate + NADP+ + H2O <=> (2S,4S)-4-Hydroxy-2,3,4,5-tetrahydrodipicolinate + NADPH + H+ (R04199, EC 1.17.1.8). Catalysed by 4-hydroxy-tetrahydrodipicolinate reductase: dapB.
(5) 2,3,4,5-Tetrahydrodipicolinate => N-Succinyl-2-L-amino-6-oxoheptanedioate. Succinyl-CoA + 2,3,4,5-Tetrahydrodipicolinate + H2O <=> CoA + N-Succinyl-2-L-amino-6-oxoheptanedioate (R04365, EC 2.3.1.117). Catalysed by 2,3,4,5-tetrahydropyridine-2,6-dicarboxylate N-succinyltransferase: dapD (test1122_02495).
(6) N-Succinyl-2-L-amino-6-oxoheptanedioate => N-Succinyl-LL-2,6-diaminoheptanedioate. N-Succinyl-LL-2,6-diaminoheptanedioate + 2-Oxoglutarate <=> N-Succinyl-2-L-amino-6-oxoheptanedioate + L-Glutamate (R04475, EC 2.6.1.17). Catalysed by acetylornithine/N-succinyldiaminopimelate aminotransferase: test1122_01060; N-succinyldiaminopimelate aminotransferase: test1122_13930.
(7) N-Succinyl-LL-2,6-diaminoheptanedioate => LL-2,6-Diaminoheptanedioate. N-Succinyl-LL-2,6-diaminoheptanedioate + H2O <=> Succinate + LL-2,6-Diaminoheptanedioate (R02734, EC 3.5.1.18). Catalysed by succinyl-diaminopimelate desuccinylase: dapE (test1122_18270).
(8) LL-2,6-Diaminoheptanedioate <=> meso-2,6-Diaminoheptanedioate (R02735, EC 5.1.1.7). Catalysed by diaminopimelate epimerase: dapF (test1122_21340).
(9) meso-2,6-Diaminoheptanedioate => L-Lysine. meso-2,6-Diaminoheptanedioate <=> L-Lysine + CO2 (R00451, EC 4.1.1.20). Catalysed by diaminopimelate decarboxylase: test1122_08765, lysA (test1122_19270).

## Histidine biosynthesis, PRPP => histidine (module M00026, complete in this genome)
(1) 5-Phospho-alpha-D-ribose 1-diphosphate => 1-(5-Phospho-D-ribosyl)-ATP. 1-(5-Phospho-D-ribosyl)-ATP + Diphosphate <=> ATP + 5-Phospho-alpha-D-ribose 1-diphosphate (R01071, EC 2.4.2.17). Catalysed by ATP phosphoribosyltransferase: hisG (test1122_00435).
(2) 1-(5-Phospho-D-ribosyl)-ATP => Phosphoribosyl-AMP. 1-(5-Phospho-D-ribosyl)-ATP + H2O <=> Phosphoribosyl-AMP + Diphosphate (R04035, EC 3.6.1.31). Catalysed by phosphoribosyl-ATP pyrophosphohydrolase: test1122_00440.
(3) Phosphoribosyl-AMP => 5-(5-Phospho-D-ribosylaminoformimino)-1-(5-phosphoribosyl)-imidazole-4-carboxamide. Phosphoribosyl-AMP + H2O <=> 5-(5-Phospho-D-ribosylaminoformimino)-1-(5-phosphoribosyl)-imidazole-4-carboxamide (R04037, EC 3.5.4.19). Catalysed by phosphoribosyl-AMP cyclohydrolase: hisI (test1122_03285).
(4) 5-(5-Phospho-D-ribosylaminoformimino)-1-(5-phosphoribosyl)-imidazole-4-carboxamide <=> N-(5'-Phospho-D-1'-ribulosylformimino)-5-amino-1-(5''-phospho-D-ribosyl)-4-imidazolecarboxamide (R04640, EC 5.3.1.16). Catalysed by phosphoribosyl isomerase A: priA (test1122_03310).
(5) N-(5'-Phospho-D-1'-ribulosylformimino)-5-amino-1-(5''-phospho-D-ribosyl)-4-imidazolecarboxamide => D-erythro-1-(Imidazol-4-yl)glycerol 3-phosphate. N-(5'-Phospho-D-1'-ribulosylformimino)-5-amino-1-(5''-phospho-D-ribosyl)-4-imidazolecarboxamide + L-Glutamine <=> D-erythro-1-(Imidazol-4-yl)glycerol 3-phosphate + 1-(5'-Phosphoribosyl)-5-amino-4-imidazolecarboxamide + L-Glutamate (R04558, EC 4.3.2.10). Catalysed by imidazole glycerol-phosphate synthase subunit HisF: hisF (test1122_03300); imidazole glycerol-phosphate synthase subunit HisH: hisH (test1122_03315).
(6) D-erythro-1-(Imidazol-4-yl)glycerol 3-phosphate => 3-(Imidazol-4-yl)-2-oxopropyl phosphate. D-erythro-1-(Imidazol-4-yl)glycerol 3-phosphate <=> 3-(Imidazol-4-yl)-2-oxopropyl phosphate + H2O (R03457, EC 4.2.1.19). Catalysed by imidazoleglycerol-phosphate dehydratase: hisB (test1122_03325).
(7) 3-(Imidazol-4-yl)-2-oxopropyl phosphate => L-Histidinol phosphate. L-Histidinol phosphate + 2-Oxoglutarate <=> 3-(Imidazol-4-yl)-2-oxopropyl phosphate + L-Glutamate (R03243, EC 2.6.1.9). Catalysed by histidinol-phosphate aminotransferase: cobC (test1122_02395), test1122_03330, hisC (test1122_12815).
(8) L-Histidinol phosphate => L-Histidinol. L-Histidinol phosphate + H2O <=> L-Histidinol + Orthophosphate (R03013, EC 3.1.3.15). Catalysed by histidinol-phosphatase: hisN (test1122_18605).
(9) L-Histidinol => L-Histidinal. L-Histidinol + NAD+ <=> L-Histidinal + NADH + H+ (R03012, EC 1.1.1.23). Catalysed by histidinol dehydrogenase: hisD (test1122_03335).
(10) L-Histidinal => L-Histidine. L-Histidinal + H2O + NAD+ <=> L-Histidine + NADH + H+ (R01163, EC 1.1.1.23). Catalysed by histidinol dehydrogenase: hisD.

## Glycolysis, core module involving three-carbon compounds (module M00002, complete in this genome)
(1) Glycerone phosphate <=> D-Glyceraldehyde 3-phosphate. D-Glyceraldehyde 3-phosphate <=> Glycerone phosphate (R01015, EC 5.3.1.1). Catalysed by triosephosphate isomerase (TIM): tpiA (test1122_02635).
(2) D-Glyceraldehyde 3-phosphate <=> 3-Phospho-D-glyceroyl phosphate. D-Glyceraldehyde 3-phosphate + Orthophosphate + NAD+ <=> 3-Phospho-D-glyceroyl phosphate + NADH + H+ (R01061, EC 1.2.1.12). Catalysed by glyceraldehyde 3-phosphate dehydrogenase (phosphorylating): gap (test1122_02645).
(3) 3-Phospho-D-glyceroyl phosphate <=> 3-Phospho-D-glycerate. ATP + 3-Phospho-D-glycerate <=> ADP + 3-Phospho-D-glyceroyl phosphate (R01512, EC 2.7.2.3). Catalysed by phosphoglycerate kinase: test1122_02640.
(4) 3-Phospho-D-glycerate <=> 2-Phospho-D-glycerate. 2-Phospho-D-glycerate <=> 3-Phospho-D-glycerate (R01518, EC 5.4.2.11, 5.4.2.12). Catalysed by 2,3-bisphosphoglycerate-dependent phosphoglycerate mutase: test1122_10665; 2,3-bisphosphoglycerate-independent phosphoglycerate mutase: gpmI (test1122_07775).
(5) 2-Phospho-D-glycerate <=> Phosphoenolpyruvate. 2-Phospho-D-glycerate <=> Phosphoenolpyruvate + H2O (R00658, EC 4.2.1.11). Catalysed by enolase 1/2/3: eno (test1122_08850).
(6) Phosphoenolpyruvate => Pyruvate. ATP + Pyruvate <=> ADP + Phosphoenolpyruvate (R00200, EC 2.7.1.40). Catalysed by pyruvate kinase: pyk (test1122_03105), pyk (test1122_19560).

## Threonine biosynthesis, aspartate => homoserine => threonine (module M00018, complete in this genome)
(1) L-Aspartate => 4-Phospho-L-aspartate. Reaction R00480 (test1122_11985), as in step 1 of module M00016.
(2) 4-Phospho-L-aspartate => L-Aspartate 4-semialdehyde. Reaction R02291 (test1122_01805), as in step 2 of module M00016.
(3) L-Aspartate 4-semialdehyde => L-Homoserine. L-Homoserine + NAD+ <=> L-Aspartate 4-semialdehyde + NADH + H+ (R01773, EC 1.1.1.3). Catalysed by homoserine dehydrogenase: test1122_19275. Alternatively: L-Homoserine + NADP+ <=> L-Aspartate 4-semialdehyde + NADPH + H+ (R01775, EC 1.1.1.3). Catalysed by homoserine dehydrogenase: test1122_19275.
(4) L-Homoserine => O-Phospho-L-homoserine. ATP + L-Homoserine <=> ADP + O-Phospho-L-homoserine (R01771, EC 2.7.1.39). Catalysed by homoserine kinase: thrB (test1122_19285).
(5) O-Phospho-L-homoserine => L-Threonine. O-Phospho-L-homoserine + H2O <=> L-Threonine + Orthophosphate (R01466, EC 4.2.3.1). Catalysed by threonine synthase: thrC (test1122_10470), thrC (test1122_19280).

## Ornithine biosynthesis, glutamate => ornithine (module M00028, complete in this genome)
(1) L-Glutamate => N-Acetyl-L-glutamate. Acetyl-CoA + L-Glutamate <=> CoA + N-Acetyl-L-glutamate (R00259, EC 2.3.1.1). Catalysed by amino-acid N-acetyltransferase: test1122_10990; glutamate N-acetyltransferase / amino-acid N-acetyltransferase: argJ (test1122_01070); N-acetylglutamate synthase: test1122_18245.
(2) N-Acetyl-L-glutamate => N-Acetyl-L-glutamate 5-phosphate. ATP + N-Acetyl-L-glutamate <=> ADP + N-Acetyl-L-glutamate 5-phosphate (R02649, EC 2.7.2.8). Catalysed by acetylglutamate kinase: argB (test1122_01065).
(3) N-Acetyl-L-glutamate 5-phosphate => N-Acetyl-L-glutamate 5-semialdehyde. N-Acetyl-L-glutamate 5-semialdehyde + Orthophosphate + NADP+ <=> N-Acetyl-L-glutamate 5-phosphate + NADPH + H+ (R03443, EC 1.2.1.38). Catalysed by N-acetyl-gamma-glutamyl-phosphate reductase: argC (test1122_01075).
(4) N-Acetyl-L-glutamate 5-semialdehyde => N-Acetylornithine. N-Acetylornithine + 2-Oxoglutarate <=> N-Acetyl-L-glutamate 5-semialdehyde + L-Glutamate (R02283, EC 2.6.1.11). Catalysed by acetylornithine/N-succinyldiaminopimelate aminotransferase: test1122_01060.
(5) N-Acetylornithine => L-Ornithine. N-Acetylornithine + L-Glutamate <=> L-Ornithine + N-Acetyl-L-glutamate (R02282, EC 2.3.1.35). Catalysed by glutamate N-acetyltransferase / amino-acid N-acetyltransferase: argJ.

## Pentose phosphate pathway, non-oxidative phase, fructose-6P => ribose-5P (module M00007, complete in this genome)
(1) D-Fructose 6-phosphate + D-Glyceraldehyde 3-phosphate <=> D-Erythrose 4-phosphate + D-Xylulose 5-phosphate (R01067, EC 2.2.1.1). Catalysed by transketolase: tkt (test1122_02595).
(2) D-Erythrose 4-phosphate + D-Fructose 6-phosphate <=> Sedoheptulose 7-phosphate + D-Glyceraldehyde 3-phosphate. Sedoheptulose 7-phosphate + D-Glyceraldehyde 3-phosphate <=> D-Erythrose 4-phosphate + D-Fructose 6-phosphate (R08575, EC 2.2.1.2). Catalysed by transaldolase: tal (test1122_02590).
(3) Sedoheptulose 7-phosphate + D-Glyceraldehyde 3-phosphate <=> D-Ribose 5-phosphate + D-Xylulose 5-phosphate (R01641, EC 2.2.1.1). Catalysed by transketolase: tkt.
(4) D-Xylulose 5-phosphate <=> D-Ribulose 5-phosphate. D-Ribulose 5-phosphate <=> D-Xylulose 5-phosphate (R01529, EC 5.1.3.1). Catalysed by ribulose-phosphate 3-epimerase: rpe (test1122_00520).
(5) D-Ribulose 5-phosphate <=> D-Ribose 5-phosphate. D-Ribose 5-phosphate <=> D-Ribulose 5-phosphate (R01056, EC 5.3.1.6). Catalysed by ribose 5-phosphate isomerase B: test1122_06575.

## Serine biosynthesis, glycerate-3P => serine (module M00020, complete in this genome)
(1) 3-Phospho-D-glycerate <=> 3-Phosphonooxypyruvate. 3-Phospho-D-glycerate + NAD+ <=> 3-Phosphonooxypyruvate + NADH + H+ (R01513, EC 1.1.1.95). Catalysed by D-3-phosphoglycerate dehydrogenase / 2-oxoglutarate reductase: serA (test1122_19985), test1122_23640.
(2) 3-Phosphonooxypyruvate <=> O-Phospho-L-serine. O-Phospho-L-serine + 2-Oxoglutarate <=> 3-Phosphonooxypyruvate + L-Glutamate (R04173, EC 2.6.1.52). Catalysed by phosphoserine aminotransferase: serC (test1122_10265).
(3) O-Phospho-L-serine => L-Serine. O-Phospho-L-serine + H2O <=> L-Serine + Orthophosphate (R00582, EC 3.1.3.3). Catalysed by phosphoserine phosphatase: serB (test1122_02140).

## Citrate cycle, first carbon oxidation, oxaloacetate => 2-oxoglutarate (module M00010, complete in this genome)
(1) Oxaloacetate + Acetyl-CoA => Citrate. Citrate + CoA <=> Acetyl-CoA + H2O + Oxaloacetate (R00351, EC 2.3.3.1). Catalysed by citrate synthase: test1122_07175, test1122_10155.
(2) Citrate => Isocitrate. Citrate <=> cis-Aconitate + H2O (R01325, EC 4.2.1.3). Catalysed by aconitate hydratase A / 2-methylisocitrate dehydratase: test1122_09245, acnA (test1122_21965). Then: Isocitrate <=> cis-Aconitate + H2O (R01900, EC 4.2.1.3). Catalysed by aconitate hydratase A / 2-methylisocitrate dehydratase: test1122_09245, acnA. Alternatively: Citrate <=> Isocitrate (R01324, EC 4.2.1.3). Catalysed by aconitate hydratase A / 2-methylisocitrate dehydratase: test1122_09245, acnA.
(3) Isocitrate => 2-Oxoglutarate. Isocitrate + NADP+ <=> Oxalosuccinate + NADPH + H+ (R01899, EC 1.1.1.42). Catalysed by isocitrate dehydrogenase: test1122_04160, test1122_16870. Then: Oxalosuccinate <=> 2-Oxoglutarate + CO2 (R00268, EC 1.1.1.42). Catalysed by isocitrate dehydrogenase: test1122_04160, test1122_16870. Alternatively: Isocitrate + NADP+ <=> 2-Oxoglutarate + CO2 + NADPH + H+ (R00267, EC 1.1.1.42). Catalysed by isocitrate dehydrogenase: test1122_04160, test1122_16870.

## Proline biosynthesis, glutamate => proline (module M00015, complete in this genome)
(1) L-Glutamate => L-Glutamyl 5-phosphate. ATP + L-Glutamate <=> ADP + L-Glutamyl 5-phosphate (R00239, EC 2.7.2.11). Catalysed by glutamate 5-kinase: proB (test1122_06475).
(2) L-Glutamyl 5-phosphate => L-Glutamate 5-semialdehyde. L-Glutamate 5-semialdehyde + Orthophosphate + NADP+ <=> L-Glutamyl 5-phosphate + NADPH + H+ (R03313, EC 1.2.1.41). Catalysed by glutamate-5-semialdehyde dehydrogenase: test1122_06385.
(3) L-Glutamate 5-semialdehyde => (S)-1-Pyrroline-5-carboxylate. L-Glutamate 5-semialdehyde <=> (S)-1-Pyrroline-5-carboxylate + H2O (R03314). Non-enzymatic.
(4) (S)-1-Pyrroline-5-carboxylate => L-Proline. L-Proline + NADP+ <=> (S)-1-Pyrroline-5-carboxylate + NADPH + H+ (R01251, EC 1.5.1.2). Catalysed by pyrroline-5-carboxylate reductase: proC (test1122_15005).

## Arginine biosynthesis, ornithine => arginine (module M00844, complete in this genome)
(1) Carbamoyl phosphate + L-Ornithine => L-Citrulline. Carbamoyl phosphate + L-Ornithine <=> Orthophosphate + L-Citrulline (R01398, EC 2.1.3.3). Catalysed by ornithine carbamoyltransferase: argF (test1122_21880).
(2) L-Citrulline + L-Aspartate => N-(L-Arginino)succinate. ATP + L-Citrulline + L-Aspartate <=> AMP + Diphosphate + N-(L-Arginino)succinate (R01954, EC 6.3.4.5). Catalysed by argininosuccinate synthase: test1122_01025.
(3) N-(L-Arginino)succinate => L-Arginine + Fumarate. N-(L-Arginino)succinate <=> Fumarate + L-Arginine (R01086, EC 4.3.2.1). Catalysed by argininosuccinate lyase: argH (test1122_01020).

## Cysteine biosynthesis, homocysteine + serine => cysteine (module M00338, complete in this genome)
(1) L-Serine + L-Homocysteine => L-Cystathionine. L-Serine + L-Homocysteine <=> L-Cystathionine + H2O (R01290, EC 4.2.1.22). Catalysed by cystathionine beta-synthase: test1122_08800.
(2) L-Cystathionine => L-Cysteine. L-Cystathionine + H2O <=> L-Cysteine + Ammonia + 2-Oxobutanoate (R01001, EC 4.4.1.1). Catalysed by cystathionine gamma-lyase: test1122_12875.

## Methionine biosynthesis, aspartate => homoserine => methionine (module M00017, partly present)
(1) L-Aspartate => 4-Phospho-L-aspartate. Reaction R00480 (test1122_11985), as in step 1 of module M00016.
(2) 4-Phospho-L-aspartate => L-Aspartate 4-semialdehyde. Reaction R02291 (test1122_01805), as in step 2 of module M00016.
(3) L-Aspartate 4-semialdehyde => L-Homoserine. Reaction R01773 (test1122_19275), as in step 3 of module M00018. Alternatively: Reaction R01775 (test1122_19275), as in step 3 of module M00018.
(4) L-Homoserine => O-Succinyl-L-homoserine. Reaction R01777. No gene is listed for this step.
(5) O-Succinyl-L-homoserine => L-Cystathionine. O-Succinyl-L-homoserine + L-Cysteine <=> L-Cystathionine + Succinate (R03260, EC 2.5.1.48). Catalysed by cystathionine gamma-synthase: test1122_17540.
(6) From the product of step 3: L-Homoserine => O-Phospho-L-homoserine. Reaction R01771 (thrB), as in step 4 of module M00018.
(7) O-Phospho-L-homoserine => L-Cystathionine. Reaction R13363. No gene is listed for this step.
(8) L-Cystathionine => L-Homocysteine. L-Cystathionine + H2O <=> L-Homocysteine + Ammonia + Pyruvate (R01286, EC 4.4.1.13). Catalysed by cysteine-S-conjugate beta-lyase: test1122_24110.
(9) L-Homocysteine => L-Methionine. 5-Methyltetrahydrofolate + L-Homocysteine <=> Tetrahydrofolate + L-Methionine (R00946, EC 2.1.1.13). Catalysed by 5-methyltetrahydrofolate--homocysteine methyltransferase: metH (test1122_01370). Alternatively: 5-Methyltetrahydropteroyltri-L-glutamate + L-Homocysteine <=> Tetrahydropteroyltri-L-glutamate + L-Methionine (R04405, EC 2.1.1.14). Catalysed by 5-methyltetrahydropteroyltriglutamate--homocysteine methyltransferase: metE (test1122_12455).

## Shikimate pathway, phosphoenolpyruvate + erythrose-4P => chorismate (module M00022, partly present)
(1) Phosphoenolpyruvate + D-Erythrose 4-phosphate => 2-Dehydro-3-deoxy-D-arabino-heptonate 7-phosphate. Phosphoenolpyruvate + D-Erythrose 4-phosphate + H2O <=> 2-Dehydro-3-deoxy-D-arabino-heptonate 7-phosphate + Orthophosphate (R01826, EC 2.5.1.54). Catalysed by 3-deoxy-7-phosphoheptulonate synthase: test1122_03650.
(2) 2-Dehydro-3-deoxy-D-arabino-heptonate 7-phosphate => 3-Dehydroquinate. 2-Dehydro-3-deoxy-D-arabino-heptonate 7-phosphate <=> 3-Dehydroquinate + Orthophosphate (R03083, EC 4.2.3.4). Catalysed by 3-dehydroquinate synthase: aroB (test1122_00640).
(3) 3-Dehydroquinate => 3-Dehydroshikimate. 3-Dehydroquinate <=> 3-Dehydroshikimate + H2O (R03084, EC 4.2.1.10). Catalysed by 3-dehydroquinate dehydratase II: aroQ (test1122_00635).
(4) 3-Dehydroshikimate => Shikimate. Reaction R02413. No gene is listed for this step.
(5) Shikimate => Shikimate 3-phosphate. ATP + Shikimate <=> ADP + Shikimate 3-phosphate (R02412, EC 2.7.1.71). Catalysed by shikimate kinase: test1122_00645.
(6) Shikimate 3-phosphate => 5-O-(1-Carboxyvinyl)-3-phosphoshikimate. Phosphoenolpyruvate + Shikimate 3-phosphate <=> Orthophosphate + 5-O-(1-Carboxyvinyl)-3-phosphoshikimate (R03460, EC 2.5.1.19). Catalysed by 3-phosphoshikimate 1-carboxyvinyltransferase: aroA (test1122_07780), aroA (test1122_18620).
(7) 5-O-(1-Carboxyvinyl)-3-phosphoshikimate => Chorismate. 5-O-(1-Carboxyvinyl)-3-phosphoshikimate <=> Chorismate + Orthophosphate (R01714, EC 4.2.3.5). Catalysed by chorismate synthase: aroC (test1122_00650).

## Tryptophan biosynthesis, chorismate => tryptophan (module M00023, partly present)
(1) Chorismate => Anthranilate. Chorismate + Ammonia <=> Anthranilate + Pyruvate + H2O (R00985, EC 4.1.3.27). Catalysed by anthranilate synthase component I: test1122_03280. Alternatively: Chorismate + L-Glutamine <=> Anthranilate + Pyruvate + L-Glutamate (R00986, EC 4.1.3.27). Catalysed by anthranilate synthase component I: test1122_03280.
(2) Anthranilate => N-(5-Phospho-D-ribosyl)anthranilate. N-(5-Phospho-D-ribosyl)anthranilate + Diphosphate <=> Anthranilate + 5-Phospho-alpha-D-ribose 1-diphosphate (R01073, EC 2.4.2.18). Catalysed by anthranilate phosphoribosyltransferase: trpD (test1122_03785).
(3) N-(5-Phospho-D-ribosyl)anthranilate <=> 1-(2-Carboxyphenylamino)-1-deoxy-D-ribulose 5-phosphate (R03509, EC 5.3.1.24). Catalysed by phosphoribosylanthranilate isomerase: test1122_13740; phosphoribosyl isomerase A: priA.
(4) 1-(2-Carboxyphenylamino)-1-deoxy-D-ribulose 5-phosphate => Indoleglycerol phosphate. 1-(2-Carboxyphenylamino)-1-deoxy-D-ribulose 5-phosphate <=> Indoleglycerol phosphate + CO2 + H2O (R03508, EC 4.1.1.48). Catalysed by indole-3-glycerol phosphate synthase: trpC (test1122_03260).
(5) Indoleglycerol phosphate => L-Tryptophan. L-Serine + Indoleglycerol phosphate <=> L-Tryptophan + D-Glyceraldehyde 3-phosphate + H2O (R02722, EC 4.2.1.20). Catalysed by tryptophan synthase alpha chain: trpA (test1122_03250); tryptophan synthase beta chain: trpB (test1122_03255).

## Phenylalanine biosynthesis, chorismate => phenylpyruvate => phenylalanine (module M00024, partly present)
(1) Chorismate <=> Prephenate (R01715, EC 5.4.99.5). Catalysed by chorismate mutase: test1122_03135; chorismate mutase: test1122_16630; chorismate mutase: aroH (test1122_01925).
(2) Prephenate => Phenylpyruvate. Prephenate <=> Phenylpyruvate + H2O + CO2 (R01373, EC 4.2.1.51). Catalysed by prephenate dehydratase: pheA (test1122_12695).
(3) Phenylpyruvate => L-Phenylalanine. L-Phenylalanine + 2-Oxoglutarate <=> Phenylpyruvate + L-Glutamate (R00694, EC 2.6.1.1, 2.6.1.9). Catalysed by aspartate aminotransferase: test1122_16155; histidinol-phosphate aminotransferase: cobC, test1122_03330, hisC.

## Tyrosine biosynthesis, chorismate => HPP => tyrosine (module M00025, partly present)
(1) Chorismate => Prephenate. Reaction R01715 (test1122_03135, test1122_16630, aroH), as in step 1 of module M00024.
(2) Prephenate => 3-(4-Hydroxyphenyl)pyruvate. Prephenate + NAD+ <=> 3-(4-Hydroxyphenyl)pyruvate + CO2 + NADH + H+ (R01728, EC 1.3.1.12). Catalysed by prephenate dehydrogenase: test1122_01920.
(3) 3-(4-Hydroxyphenyl)pyruvate => L-Tyrosine. L-Tyrosine + 2-Oxoglutarate <=> 3-(4-Hydroxyphenyl)pyruvate + L-Glutamate (R00734, EC 2.6.1.1, 2.6.1.9). Catalysed by aspartate aminotransferase: test1122_16155; histidinol-phosphate aminotransferase: cobC, test1122_03330, hisC.

## Isoleucine biosynthesis, pyruvate => 2-oxobutanoate (module M00535, partly present)
(1) Pyruvate => (R)-2-Methylmalate. Reaction R07399. No gene is listed for this step.
(2) (R)-2-Methylmalate => 2-Methylmaleate. (R)-2-Methylmalate <=> 2-Methylmaleate + H2O (R03896, EC 4.2.1.35). Catalysed by 3-isopropylmalate/(R)-2-methylmalate dehydratase large subunit: leuC (test1122_20140); 3-isopropylmalate/(R)-2-methylmalate dehydratase small subunit: leuD (test1122_20145).
(3) 2-Methylmaleate => D-erythro-3-Methylmalate. 2-Methylmaleate + H2O <=> D-erythro-3-Methylmalate (R03898, EC 4.2.1.35). Catalysed by 3-isopropylmalate/(R)-2-methylmalate dehydratase large subunit: leuC; 3-isopropylmalate/(R)-2-methylmalate dehydratase small subunit: leuD.
(4) D-erythro-3-Methylmalate => 2-Oxobutanoate. 2-Oxobutanoate + CO2 + NADH + H+ <=> D-erythro-3-Methylmalate + NAD+ (R00994, EC 1.1.1.85). Catalysed by 3-isopropylmalate dehydrogenase: test1122_20015.

## Formaldehyde assimilation, ribulose monophosphate pathway (module M00345, partly present)
(1) D-Ribulose 5-phosphate + Formaldehyde <=> D-arabino-Hex-3-ulose 6-phosphate. Reaction R05338. No gene is listed for this step.
(2) D-arabino-Hex-3-ulose 6-phosphate <=> D-Fructose 6-phosphate. Reaction R05339. No gene is listed for this step.
(3) D-Fructose 6-phosphate <=> D-Fructose 1,6-bisphosphate. ATP + D-Fructose 6-phosphate <=> ADP + D-Fructose 1,6-bisphosphate (R00756, EC 2.7.1.11). Catalysed by ATP-dependent phosphofructokinase / diphosphate-dependent phosphofructokinase: test1122_03670, test1122_19575.
(4) D-Fructose 1,6-bisphosphate <=> D-Glyceraldehyde 3-phosphate. D-Fructose 1,6-bisphosphate <=> Glycerone phosphate + D-Glyceraldehyde 3-phosphate (R01068, EC 4.1.2.13). Catalysed by fructose-bisphosphate aldolase, class II: test1122_10520, fbaA (test1122_13960).

## Further reactions
- L-Threonine => 2-Oxobutanoate. L-Threonine <=> 2-Oxobutanoate + Ammonia (R00996, EC 4.3.1.19). Catalysed by threonine dehydratase: ilvA (test1122_17560).
- L-Methionine => S-Adenosyl-L-methionine. Orthophosphate + Diphosphate + S-Adenosyl-L-methionine <=> ATP + L-Methionine + H2O (R00177, EC 2.5.1.6). Catalysed by S-adenosylmethionine synthetase: metK (test1122_00545).
- L-Arogenate => L-Phenylalanine. L-Arogenate <=> L-Phenylalanine + H2O + CO2 (R00691, EC 4.2.1.51). Catalysed by prephenate dehydratase: pheA.
- D-Ribose 5-phosphate => 5-Phospho-alpha-D-ribose 1-diphosphate. ATP + D-Ribose 5-phosphate <=> AMP + 5-Phospho-alpha-D-ribose 1-diphosphate (R01049, EC 2.7.6.1). Catalysed by ribose-phosphate pyrophosphokinase: test1122_09030, test1122_13705.
- L-Aspartate 4-semialdehyde => L-2,4-Diaminobutanoate. L-Glutamate + L-Aspartate 4-semialdehyde <=> 2-Oxoglutarate + L-2,4-Diaminobutanoate (R06977, EC 2.6.1.76). Catalysed by diaminobutyrate-2-oxoglutarate transaminase: ectB (test1122_02415), test1122_12330.
- 3-Methyl-2-oxobutanoic acid => alpha-Isopropylmalate. alpha-Isopropylmalate + CoA <=> Acetyl-CoA + 3-Methyl-2-oxobutanoic acid + H2O (R01213, EC 2.3.3.13). Catalysed by 2-isopropylmalate synthase: leuA (test1122_06235), cimA (test1122_20025).
- alpha-Isopropylmalate => (2R,3S)-3-Isopropylmalate. (2R,3S)-3-Isopropylmalate <=> alpha-Isopropylmalate (R10170, EC 4.2.1.33). Catalysed by 3-isopropylmalate/(R)-2-methylmalate dehydratase large subunit: leuC; 3-isopropylmalate/(R)-2-methylmalate dehydratase small subunit: leuD.
- (2R,3S)-3-Isopropylmalate => 4-Methyl-2-oxopentanoate. (2R,3S)-3-Isopropylmalate + NAD+ <=> 4-Methyl-2-oxopentanoate + CO2 + NADH + H+ (R10052, EC 1.1.1.85). Catalysed by 3-isopropylmalate dehydrogenase: test1122_20015.
- L-Aspartate <=> Oxaloacetate. L-Aspartate + 2-Oxoglutarate <=> Oxaloacetate + L-Glutamate (R00355, EC 2.6.1.1). Catalysed by aspartate aminotransferase: test1122_16155.
- L-Aspartate => L-Asparagine. ATP + L-Aspartate + L-Glutamine + H2O <=> AMP + Diphosphate + L-Asparagine + L-Glutamate (R00578, EC 6.3.5.4). Catalysed by asparagine synthase (glutamine-hydrolysing): test1122_15240, asnB (test1122_23545).
- L-Glutamate => L-Glutamine. ATP + L-Glutamate + Ammonia <=> ADP + Orthophosphate + L-Glutamine (R00253, EC 6.3.1.2). Catalysed by glutamine synthetase: test1122_01195, glnA (test1122_04265), test1122_04310, glnA (test1122_04535), test1122_12295.
- L-Glutamine => L-Glutamate. 2 L-Glutamate + NADP+ <=> L-Glutamine + 2-Oxoglutarate + NADPH + H+ (R00114, EC 1.4.1.13). Catalysed by glutamate synthase (NADPH) large chain: gltB (test1122_03200); glutamate synthase (NADPH) small chain: test1122_03195.
- L-Threonine <=> Glycine. L-Threonine <=> Glycine + Acetaldehyde (R00751, EC 4.1.2.48). Catalysed by threonine aldolase: test1122_25165.
- Glycine <=> L-Serine. 5,10-Methylenetetrahydrofolate + Glycine + H2O <=> Tetrahydrofolate + L-Serine (R00945, EC 2.1.2.1). Catalysed by glycine hydroxymethyltransferase: test1122_19790, test1122_24430.
- L-Serine => Pyruvate. L-Serine <=> Pyruvate + Ammonia (R00220, EC 4.3.1.17, 4.3.1.19). Catalysed by L-serine dehydratase: test1122_19785; threonine dehydratase: ilvA.
- 2-Oxoglutarate <=> L-Glutamate. L-Alanine + 2-Oxoglutarate <=> Pyruvate + L-Glutamate (R00258, EC 2.6.1.2). Catalysed by alanine-synthesizing transaminase: test1122_17605.
- (S)-1-Pyrroline-5-carboxylate => L-Proline. L-Proline + NAD+ <=> (S)-1-Pyrroline-5-carboxylate + NADH + H+ (R01248, EC 1.5.1.2). Catalysed by pyrroline-5-carboxylate reductase: proC.
- L-Histidinol => L-Histidine. L-Histidinol + 2 NAD+ + H2O <=> L-Histidine + 2 NADH + 2 H+ (R01158, EC 1.1.1.23). Catalysed by histidinol dehydrogenase: hisD.
- L-Leucine <=> 4-Methyl-2-oxopentanoate. L-Leucine + 2-Oxoglutarate <=> 4-Methyl-2-oxopentanoate + L-Glutamate (R01090, EC 2.6.1.42). Catalysed by branched-chain amino acid aminotransferase: test1122_00880, test1122_20020, test1122_20510.

## Modules complete in this genome
- Valine/isoleucine biosynthesis, pyruvate => valine / 2-oxobutanoate => isoleucine (M00019)
- Serine biosynthesis, glycerate-3P => serine (M00020)
- Histidine biosynthesis, PRPP => histidine (M00026)
- Ornithine biosynthesis, glutamate => ornithine (M00028)
- Ectoine biosynthesis, aspartate => ectoine (M00033)
- Cysteine biosynthesis, homocysteine + serine => cysteine (M00338)
- Citrate cycle, first carbon oxidation, oxaloacetate => 2-oxoglutarate (M00010)
- Glycolysis, core module involving three-carbon compounds (M00002)
- PRPP biosynthesis, ribose-5P => PRPP (M00005)
- Pentose phosphate pathway, non-oxidative phase, fructose-6P => ribose-5P (M00007)
- Proline biosynthesis, glutamate => proline (M00015)
- Lysine biosynthesis, succinyl-DAP pathway, aspartate => lysine (M00016)
- Threonine biosynthesis, aspartate => homoserine => threonine (M00018)
- Isoleucine biosynthesis, threonine => 2-oxobutanoate => isoleucine (M00570)
- Leucine biosynthesis, 2-oxoisovalerate => 2-oxoisocaproate (M00432)
- Arginine biosynthesis, ornithine => arginine (M00844)
